One subsystem of kegg_model (ArnaudBelcour/kegg2bipartitegraph), a genome-scale metabolic model of an organism or community that the file does not name: 10 reactions and 28 genes.

1. 5,6,7,8-tetrahydrofolate:NADP+ oxidoreductase
   Tetrahydrofolate + NADP+ -> Dihydrofolate + NADPH + H+  (cytosol)
   Genes: K00287 or K13938 or K13998 or K18589 or K18590 or K18591 or K19643 or K19644 or K19645

2. Dihydroneopterin monophosphate dephosphorylase
   7,8-Dihydroneopterin + Orthophosphate -> Dihydroneopterin phosphate + H2O  (cytosol)

3. 5,6,7,8-tetrahydrofolate:NAD+ oxidoreductase
   Tetrahydrofolate + NAD+ -> Dihydrofolate + NADH + H+  (cytosol)
   Genes: K00287 or K13938 or K13998 or K18589 or K18590 or K18591 or K19643 or K19644 or K19645

4. 7,8-dihydroneopterin glycolaldehyde-lyase [6-(hydroxymethyl)-7,8-dihydropterin-forming]
   7,8-Dihydroneopterin -> Glycolaldehyde + 6-(Hydroxymethyl)-7,8-dihydropterin  (cytosol)
   Genes: K01633 or K09739 or K13939 or K13940

5. ATP:6-hydroxymethyl-7,8-dihydropterin 6'-diphosphotransferase
   ATP + 6-(Hydroxymethyl)-7,8-dihydropterin -> AMP + 6-Hydroxymethyl-7,8-dihydropterin diphosphate  (cytosol)
   Genes: K00950 or K07142 or K13939 or K13940 or K13941

6. (7,8-dihydropterin-6-yl)methyl diphosphate:4-aminobenzoate 2-amino-4-hydroxy-7,8-dihydropteridine-6-methenyltransferase
   6-Hydroxymethyl-7,8-dihydropterin diphosphate + 4-Aminobenzoate -> Diphosphate + Dihydropteroate  (cytosol)
   Genes: K00796 or K13939 or K13941 or K18824 or K18825 or K18974 or K24102

7. 7,8-dihydropteroate:L-glutamate ligase (ADP-forming)
   ATP + Dihydropteroate + L-Glutamate -> ADP + Orthophosphate + Dihydrofolate  (cytosol)
   Genes: K01930 or K11754 or K20457 or K22099 or K24102

8. 6-(hydroxymethyl)-7,8-dihydropterin:4-aminobenzoate 2-amino-4-hydroxydihydropteridine-6-methenyltransferase
   6-(Hydroxymethyl)-7,8-dihydropterin + 4-Aminobenzoate -> Dihydropteroate + H2O  (cytosol)
   Genes: K00796 or K13939 or K13941 or K18824 or K18825 or K18974 or K24102

9. GTP 7,8-8,9-dihydrolase (diphosphate-forming)
   GTP + 4 H2O -> Formate + 2,5-Diamino-6-(5-phospho-D-ribosylamino)pyrimidin-4(3H)-one + 2 Orthophosphate  (cytosol)
   Genes: K01497 or K14652

10. 2,5-diamino-6-(5-phospho-D-ribosylamino)pyrimidin-4(3H)-one cyclohydrolase
   2,5-Diamino-6-(5-phospho-D-ribosylamino)pyrimidin-4(3H)-one -> Dihydroneopterin phosphate + H2O  (cytosol)
   Genes: K22100

Genes: K00950, K07142, K13939, K13940, K13941, K00287, K13938, K13998, K18589, K18590, K18591, K19643, K19644, K19645, K00796, K18824, K18825, K18974, K24102, K22100, K01633, K09739, K01930, K11754, K20457, K22099, K01497, K14652

Subsystem: Tetrahydrofolate biosynthesis, mediated by ribA and trpF, GTP => THF